One subsystem of Lactobacillus plantarum WCFS1 (zimmmermann-kogadeeva-group/GEMsembler), a genome-scale metabolic model of Lactiplantibacillus plantarum WCFS1: 32 reactions and 46 genes.

1. 6-phospho-beta-glucosidase, EC 3.2.1.86
   H2O + Salicin 6-phosphate → 2-(Hydroxymethyl)phenol + D-Glucose 6-phosphate  (cytoplasm)
   Genes: 220668.9.peg.1175 or (220668.9.peg.2325 and 220668.9.peg.2326) or 220668.9.peg.2514 or 220668.9.peg.2620 or 220668.9.peg.2927 or (220668.9.peg.2939 and 220668.9.peg.2940) or 220668.9.peg.360 or 220668.9.peg.768

2. alpha-D-Glucose 6-phosphate ketol-isomerase, EC 5.3.1.9
   D-Glucose 6-phosphate ⇌ beta-D-glucose 6-phosphate  (cytoplasm)
   Genes: 220668.9.peg.2107

3. beta-D-Glucose 6-phosphate ketol-isomerase, EC 5.3.1.9
   beta-D-glucose 6-phosphate ⇌ D-Fructose 6-phosphate  (cytoplasm)
   Genes: 220668.9.peg.2107

4. Phosphofructokinase, EC 2.7.1.11
   ATP + D-Fructose 6-phosphate → ADP + D-Fructose 1,6-bisphosphate + H+  (cytoplasm)
   Genes: 220668.9.peg.1599

5. Fructose-Bisphosphate Aldolase, EC 4.1.2.13
   D-Fructose 1,6-bisphosphate ⇌ Dihydroxyacetone phosphate + Glyceraldehyde 3-phosphate  (cytoplasm)
   Genes: 220668.9.peg.280

6. Triose-Phosphate Isomerase, EC 5.3.1.1
   Dihydroxyacetone phosphate ⇌ Glyceraldehyde 3-phosphate  (cytoplasm)
   Genes: 220668.9.peg.668

7. Glyceraldehyde-3-Phosphate Dehydrogenase, EC 1.2.1.12, 1.2.1.59
   Glyceraldehyde 3-phosphate + NAD+ + phosphate ⇌ 3-Phospho-D-glyceroyl phosphate + H+ + NADH  (cytoplasm)
   Genes: 220668.9.peg.666

8. Phosphoglycerate Kinase, EC 2.7.2.3
   3-Phospho-D-glycerate + ATP ⇌ 3-Phospho-D-glyceroyl phosphate + ADP  (cytoplasm)
   Genes: 220668.9.peg.667

9. Glucose-6-Phosphate Isomerase, EC 5.3.1.9
   D-Glucose 6-phosphate ⇌ D-Fructose 6-phosphate  (cytoplasm)
   Genes: 220668.9.peg.2107

10. phosphoglucomutase, EC 5.4.2.2
   beta D-Glucose 1-phosphate ⇌ beta-D-glucose 6-phosphate  (cytoplasm)
   Genes: 220668.9.peg.25 or 220668.9.peg.53

11. Phosphoglucomutase, EC 5.4.2.2, 5.4.2.5, 5.4.2.8
   D-Glucose 1-phosphate ⇌ D-Glucose 6-phosphate  (cytoplasm)
   Genes: 220668.9.peg.25 or 220668.9.peg.53 or 220668.9.peg.645

12. Salicin 6 phosphate glucohydrolase, EC 3.2.1.86
   H2O + Salicin 6-phosphate → 2-(Hydroxymethyl)phenol + beta-D-glucose 6-phosphate  (cytoplasm)
   Genes: 220668.9.peg.1175 or (220668.9.peg.2325 and 220668.9.peg.2326) or 220668.9.peg.2514 or 220668.9.peg.2620 or 220668.9.peg.2927 or (220668.9.peg.2939 and 220668.9.peg.2940) or 220668.9.peg.360 or 220668.9.peg.768

13. Arbutin 6-phosphate glucohydrolase, EC 3.2.1.86
   Arbutin 6-phosphate + H2O → D-Glucose 6-phosphate + Hydroquinone  (cytoplasm)
   Genes: 220668.9.peg.1175 or (220668.9.peg.2325 and 220668.9.peg.2326) or 220668.9.peg.2514 or 220668.9.peg.2620 or 220668.9.peg.2927 or (220668.9.peg.2939 and 220668.9.peg.2940) or 220668.9.peg.360 or 220668.9.peg.768

14. Arbutin 6-phosphate glucohydrolase, EC 3.2.1.86
   Arbutin 6-phosphate + H2O → beta-D-glucose 6-phosphate + Hydroquinone  (cytoplasm)
   Genes: 220668.9.peg.1175 or (220668.9.peg.2325 and 220668.9.peg.2326) or 220668.9.peg.2514 or 220668.9.peg.2620 or 220668.9.peg.2927 or (220668.9.peg.2939 and 220668.9.peg.2940) or 220668.9.peg.360 or 220668.9.peg.768

15. alcohol dehydrogenase (ethanol), EC 1.1.1.1, 1.1.1.71
   ethanol + NAD+ ⇌ acetaldehyde + H+ + NADH  (cytoplasm)
   Genes: 220668.9.peg.1405 or 220668.9.peg.2405 or 220668.9.peg.2551 or 220668.9.peg.279 or 220668.9.peg.3060

16. Aldehyde Dehydrogenase (Acetaldehyde, NAD), EC 1.2.1.3, 1.2.1.5
   acetaldehyde + H2O + NAD+ → acetate + 2 H+ + NADH  (cytoplasm)
   Genes: 220668.9.peg.38

17. aldehyde dehydrogenase D glyceraldehyde NAD
   D-Glyceraldehyde + H2O + NAD+ → D-glycerate + 2 H+ + NADH  (cytoplasm)
   Genes: 220668.9.peg.38

18. 6-phospho-beta-glucosidase, EC 3.2.1.86
   6-Phospho-beta-D-glucosyl-(1,4)-D-glucose + H2O → D-Glucose 6-phosphate + D-glucose  (cytoplasm)
   Genes: 220668.9.peg.1175 or (220668.9.peg.2325 and 220668.9.peg.2326) or 220668.9.peg.2514 or 220668.9.peg.2620 or 220668.9.peg.2927 or (220668.9.peg.2939 and 220668.9.peg.2940) or 220668.9.peg.360 or 220668.9.peg.768

19. aldose 1-epimerase (glucose), reversible, EC 5.1.3.3
   beta D-glucose ⇌ D-glucose  (cytoplasm)
   Genes: 220668.9.peg.1460 or 220668.9.peg.2903 or 220668.9.peg.701

20. Hexokinase (D-Glucose:ATP), EC 2.7.1.1, 2.7.1.2
   ATP + D-glucose → ADP + D-Glucose 6-phosphate + H+  (cytoplasm)
   Genes: 220668.9.peg.1325

21. Enolase, EC 4.2.1.11
   D-Glycerate 2-phosphate ⇌ H2O + Phosphoenolpyruvate  (cytoplasm)
   Genes: 220668.9.peg.1618 or 220668.9.peg.669

22. Pyruvate Kinase, EC 2.7.1.40
   ADP + H+ + Phosphoenolpyruvate → ATP + pyruvate  (cytoplasm)
   Genes: 220668.9.peg.1598

23. L-Lactate Dehydrogenase, EC 1.1.1.27
   (S)-lactate + NAD+ ⇌ H+ + NADH + pyruvate  (cytoplasm)
   Genes: 220668.9.peg.1057 or 220668.9.peg.1819 or 220668.9.peg.1985 or 220668.9.peg.297 or 220668.9.peg.444 or 220668.9.peg.931

24. pyruvate dehydrogenase (lipoamide), EC 1.2.4.1
   H+ + lipoamide + pyruvate → S-Acetyldihydrolipoamide + CO2  (cytoplasm)

25. pyruvate dehydrogenase (dihydrolipoamide) reversible, EC 2.3.1.12
   S-Acetyldihydrolipoamide + CoA ⇌ Acetyl-CoA + dihydrolipoamide  (cytoplasm)
   Genes: 220668.9.peg.1821

26. pyruvate dehydrogenase (dihydrolipoamide dehydrogenase), EC 1.8.1.4
   dihydrolipoamide + NAD+ → H+ + lipoamide + NADH  (cytoplasm)
   Genes: 220668.9.peg.1820

27. phosphoenolpyruvate synthase, EC 2.7.9.2
   ATP + H2O + pyruvate → AMP + 2 H+ + Phosphoenolpyruvate + phosphate  (cytoplasm)
   Genes: 220668.9.peg.1611

28. fructose-1-phosphate kinase, EC 2.7.1.56
   ATP + D-Fructose 1-phosphate → ADP + D-Fructose 1,6-bisphosphate + H+  (cytoplasm)
   Genes: 220668.9.peg.1773

29. glucose-1-phosphate adenylyltransferase, EC 2.7.7.27
   ATP + D-Glucose 1-phosphate + H+ → ADP alpha-D-glucoside(2-) + Diphosphate  (cytoplasm)
   Genes: 220668.9.peg.19 and 220668.9.peg.20

30. ATPD-glucose 6-phosphotransferase, EC 2.7.1.1
   ATP + beta D-glucose → ADP + beta-D-glucose 6-phosphate + H+  (cytoplasm)
   Genes: 220668.9.peg.1325

31. Phosphofructokinase, EC 2.7.1.11
   ATP + D-Tagatose 6-phosphate → ADP + H+ + D-Tagatose 1,6-biphosphate  (cytoplasm)
   Genes: 220668.9.peg.1599 or 220668.9.peg.1773

32. Phosphoglycerate Mutase, EC 5.4.2.1, 5.4.2.11, 5.4.2.12
   D-Glycerate 2-phosphate ⇌ 3-Phospho-D-glycerate  (cytoplasm)
   Genes: 220668.9.peg.2649 or 220668.9.peg.500

Genes: 220668.9.peg.1175, 220668.9.peg.2325, 220668.9.peg.2326, 220668.9.peg.2514, 220668.9.peg.2620, 220668.9.peg.2927, 220668.9.peg.2939, 220668.9.peg.2940, 220668.9.peg.360, 220668.9.peg.768, 220668.9.peg.1405, 220668.9.peg.2405, 220668.9.peg.2551, 220668.9.peg.279, 220668.9.peg.3060, 220668.9.peg.38, 220668.9.peg.1618, 220668.9.peg.669, 220668.9.peg.280, 220668.9.peg.1773, 220668.9.peg.2107, 220668.9.peg.1460, 220668.9.peg.2903, 220668.9.peg.701, 220668.9.peg.666, 220668.9.peg.19, 220668.9.peg.20, 220668.9.peg.1325, 220668.9.peg.1057, 220668.9.peg.1819, 220668.9.peg.1985, 220668.9.peg.297, 220668.9.peg.444, 220668.9.peg.931, 220668.9.peg.1821, 220668.9.peg.1820, 220668.9.peg.1599, 220668.9.peg.667, 220668.9.peg.2649, 220668.9.peg.500, 220668.9.peg.25, 220668.9.peg.53, 220668.9.peg.645, 220668.9.peg.1611, 220668.9.peg.1598, 220668.9.peg.668

Subsystem: Glycolysis/gluconeogenesis